One subsystem of phaeogem Ectocarpus sp3 FEMALE, a genome-scale metabolic model of Ectocarpus: 4 reactions and 6 genes.

1. Trimethylaminoacetate:L-homosysteine S-methyltransferase
   L-homocysteine + glycine betaine → L-methionine + N,N-dimethylglycine  (cytosol)
   Genes: Ecto_sp3_F_contig30413_8943_1

2. 5,10-Methylenetetrahydrofolate:glycine hydroxymethyltransferase
   L-serine + a tetrahydrofolate ⇌ glycine + a 5,10-methylenetetrahydrofolate + H2O  (cytosol)
   Genes: (Ecto_sp3_F_contig4235_11182_1) or (Ecto_sp3_F_contig2436_7340_1) or (Ecto_sp3_F_contig1193_1572_1)

3. RXN-15124
   2-aminoprop-2-enoate → 2-iminopropanoate  (cytosol)

4. RXN-15127
   2-iminopropanoate + H2O → pyruvate + ammonium  (cytosol)
   Genes: (Ecto_sp3_F_contig27553_8237_1) or (Ecto_sp3_F_contig8401_16588_1) or (Ecto_sp3_F_contig8401_16588_1 and Ecto_sp3_F_contig27553_8237_1)

Subsystem: glycine betaine degradation I